Pinene, camphor and geraniol degradation - Vibrio vulnificus MO6-24/O
KEGG pathway vvm00907
Organism: Vibrio vulnificus MO6-24/O (Prokaryotes > Bacteria > other Gammaproteobacteria > Vibrio)
Projected from a reference pathway through KEGG orthologs, so not all of it need apply to this organism.
Only part of this genome's gene assignments is listed here.
Class: Metabolism > Metabolism of terpenoids and polyketides

Reactions
  3-Hydroxy-3-(4-methylpent-3-en-1-yl)glutaryl-CoA => 7-Methyl-3-oxo-6-octenoyl-CoA. 3-Hydroxy-3-(4-methylpent-3-en-1-yl)glutaryl-CoA <=> 7-Methyl-3-oxo-6-octenoyl-CoA + Acetate (R08090, EC 4.1.3.4). Catalysed by hydroxymethylglutaryl-CoA lyase: VVMO6_03964.
  7-Methyl-3-oxo-6-octenoyl-CoA => 5-Methylhex-4-enoyl-CoA. 7-Methyl-3-oxo-6-octenoyl-CoA + CoA <=> 5-Methylhex-4-enoyl-CoA + Acetyl-CoA (R08091, EC 2.3.1.16). Catalysed by acetyl-CoA acyltransferase: VVMO6_00858, VVMO6_02954.
  (2E)-5-Methylhexa-2,4-dienoyl-CoA => 3-Hydroxy-5-methylhex-4-enoyl-CoA. (2E)-5-Methylhexa-2,4-dienoyl-CoA + H2O <=> 3-Hydroxy-5-methylhex-4-enoyl-CoA (R08093, EC 4.2.1.17). Catalysed by 3-hydroxyacyl-CoA dehydrogenase / enoyl-CoA hydratase / 3-hydroxybutyryl-CoA epimerase: VVMO6_00859; 3-hydroxyacyl-CoA dehydrogenase / enoyl-CoA hydratase / 3-hydroxybutyryl-CoA epimerase / enoyl-CoA isomerase: VVMO6_02953.
  3-Hydroxy-5-methylhex-4-enoyl-CoA => 5-Methyl-3-oxo-4-hexenoyl-CoA. 3-Hydroxy-5-methylhex-4-enoyl-CoA + NAD+ <=> 5-Methyl-3-oxo-4-hexenoyl-CoA + NADH + H+ (R08094, EC 1.1.1.35). Catalysed by 3-hydroxyacyl-CoA dehydrogenase / enoyl-CoA hydratase / 3-hydroxybutyryl-CoA epimerase: VVMO6_00859; 3-hydroxyacyl-CoA dehydrogenase / enoyl-CoA hydratase / 3-hydroxybutyryl-CoA epimerase / enoyl-CoA isomerase: VVMO6_02953.
  5-Methyl-3-oxo-4-hexenoyl-CoA => 3-Methylcrotonyl-CoA. 5-Methyl-3-oxo-4-hexenoyl-CoA + CoA <=> 3-Methylcrotonyl-CoA + Acetyl-CoA (R08095, EC 2.3.1.16). Catalysed by acetyl-CoA acyltransferase: VVMO6_00858, VVMO6_02954.
  cis-2-Methyl-5-isopropylhexa-2,5-dienoyl-CoA => 3-Hydroxy-2,6-dimethyl-5-methylene-heptanoyl-CoA. cis-2-Methyl-5-isopropylhexa-2,5-dienoyl-CoA + H2O <=> 3-Hydroxy-2,6-dimethyl-5-methylene-heptanoyl-CoA (R06411, EC 4.2.1.17). Catalysed by 3-hydroxyacyl-CoA dehydrogenase / enoyl-CoA hydratase / 3-hydroxybutyryl-CoA epimerase: VVMO6_00859; 3-hydroxyacyl-CoA dehydrogenase / enoyl-CoA hydratase / 3-hydroxybutyryl-CoA epimerase / enoyl-CoA isomerase: VVMO6_02953.
  trans-2-Methyl-5-isopropylhexa-2,5-dienoyl-CoA => 3-Hydroxy-2,6-dimethyl-5-methylene-heptanoyl-CoA. trans-2-Methyl-5-isopropylhexa-2,5-dienoyl-CoA + H2O <=> 3-Hydroxy-2,6-dimethyl-5-methylene-heptanoyl-CoA (R06412, EC 4.2.1.17). Catalysed by 3-hydroxyacyl-CoA dehydrogenase / enoyl-CoA hydratase / 3-hydroxybutyryl-CoA epimerase: VVMO6_00859; 3-hydroxyacyl-CoA dehydrogenase / enoyl-CoA hydratase / 3-hydroxybutyryl-CoA epimerase / enoyl-CoA isomerase: VVMO6_02953.
